Path2Models BMID000000140918: D-Alanine metabolism
Organism: Symbiobacterium thermophilum (strain T / IAM 14863)
3 reactions and 7 genes.
The model assigns no subsystems; reactions are grouped by the KEGG pathway of their KEGG reaction, so a group may be only a fragment of its pathway. Arrows are two-way because the pipeline did not curate directions.

1. D-alanine:D-alanine ligase (ADP-forming), EC 6.3.2.4
   H(+) + D-alanyl-D-alanine + ADP + phosphate <-> 2 D-alanine zwitterion + ATP  (intracellular)
   Genes: STH512 or MetaCyc_GJMM_554_MONOMER

2. D-Alanine:2-oxoglutarate aminotransferase, EC 2.6.1.21
   pyruvate + D-glutamate <-> D-alanine zwitterion + 2-oxoglutarate  (intracellular)
   Genes: STH1330 or MetaCyc_GJMM_1399_MONOMER

3. alanine racemase, EC 5.1.1.1
   D-alanine zwitterion <-> L-alanine zwitterion  (intracellular)
   Genes: STH2936 or MetaCyc_GJMM_595_MONOMER or MetaCyc_GJMM_3035_MONOMER